# Cardiolipin Biosynthesis CL(8:0/14:0/21:0/a-25:0) (SMP0230292)

Organism: Homo sapiens
Category: Metabolite Pathway / Metabolic

## Summary
Cardiolipin (CL) is an important component of the inner mitochondrial membrane where it constitutes about 20% of the total lipid composition. It is essential for the optimal function of numerous enzymes that are involved in mitochondrial energy metabolism (Wikipedia). Cardiolipin biosynthesis occurs mainly in the mitochondria, but there also exists an alternative synthesis route for CDP-diacylglycerol that takes place in the endoplasmic reticulum. This second route may supplement this pathway. All membrane-localized enzymes are coloured dark green in the image. First, dihydroxyacetone phosphate (or glycerone phosphate) from glycolysis is used by the cytosolic enzyme glycerol-3-phosphate dehydrogenase [NAD(+)] to synthesize sn-glycerol 3-phosphate. Second, the mitochondrial outer membrane enzyme glycerol-3-phosphate acyltransferase esterifies an acyl-group to the sn-1 position of sn-glycerol 3-phosphate to form 1-acyl-sn-glycerol 3-phosphate (lysophosphatidic acid or LPA). Third, the enzyme 1-acyl-sn-glycerol-3-phosphate acyltransferase converts LPA into phosphatidic acid (PA or 1,2-diacyl-sn-glycerol 3-phosphate) by esterifying an acyl-group to the sn-2 position of the glycerol backbone. PA is then transferred to the inner mitochondrial membrane to continue cardiolipin synthesis. Fourth, magnesium-dependent phosphatidate cytidylyltransferase catalyzes the conversion of PA into CDP-diacylglycerol. Fifth, CDP-diacylglycerol--glycerol-3-phosphate 3-phosphatidyltransferase synthesizes phosphatidylglycerophosphate (PGP). Sixth, phosphatidylglycerophosphatase and protein-tyrosine phosphatase dephosphorylates PGP to form phosphatidylglycerol (PG). Last, cardiolipin synthase catalyzes the synthesis of cardiolipin by transferring a phosphatidyl group from a second CDP-diacylglycerol to PG. It requires a divalent metal cation cofactor.

## Reactions among these elements
1. Dihydroxyacetone phosphate + NADH => Glycerol 3-phosphate + NAD; catalyst: Glycerol-3-phosphate dehydrogenase [NAD(+)], cytoplasmic (GPD1)
2. Octanoyl-CoA + Glycerol 3-phosphate => Coenzyme A + LysoPA(8:0/0:0); catalyst: Glycerol-3-phosphate acyltransferase (GPAM)
3. LysoPA(8:0/0:0) + Tetradecanoyl-CoA  => Coenzyme A + PA(8:0/14:0); catalyst: 1-Acyl-sn-glycerol-3-phosphate acyltransferase epsilon

## Proteins
Glycerol-3-phosphate dehydrogenase [NAD(+)], cytoplasmic (GPD1, P21695); 1-Acyl-sn-glycerol-3-phosphate acyltransferase epsilon (AGPAT5, Q9NUQ2); Phosphatidate cytidylyltransferase 2 (CDS2, O95674); CDP-diacylglycerol--glycerol-3-phosphate 3-phosphatidyltransferase, mitochondrial (PGS1, Q32NB8); Phosphatidylglycerophosphatase and protein-tyrosine phosphatase 1 (PTPMT1, Q8WUK0); Cardiolipin synthase (CRLS1, Q9UJA2); Glycerol-3-phosphate acyltransferase

## Genes in the diagram
GPAM

## Metabolites
Coenzyme A; Cytidine monophosphate; Cytidine triphosphate; Dihydroxyacetone phosphate; Glycerol 3-phosphate; Hydrogen Ion; LysoPA(8:0/0:0); NAD; NADH; Octanoyl-CoA; PA(8:0/14:0); PG(16:0/16:0); Phosphate; Pyrophosphate; Tetradecanoyl-CoA ; Water

## References
PMID 16678169, PMID 21173190, PMID 22409430, PMID 18238778, PMID 16460752, PMID 24549054, PMID 7772607, PMID 14702039, PMID 17974005